Pathway: Nucleotide excision repair - Allobosea sp. 685
KEGG pathway bose03420
Organism: Allobosea sp. 685 (Prokaryotes > Bacteria > Alphaproteobacteria > Allobosea)
Projected from a reference pathway through KEGG orthologs, so not all of it need apply to this organism.
Only part of this genome's gene assignments is listed here.
Class: Genetic Information Processing > Replication and repair

Nucleotide excision repair (NER) is a mechanism to recognize and repair bulky DNA damage caused by compounds, environmental carcinogens, and exposure to UV-light. In humans hereditary defects in the NER pathway are linked to at least three diseases: xeroderma pigmentosum (XP), Cockayne syndrome (CS), and trichothiodystrophy (TTD). The repair of damaged DNA involves at least 30 polypeptides within two different sub-pathways of NER known as transcription-coupled repair (TCR-NER) and global genome repair (GGR-NER). TCR refers to the expedited repair of lesions located in the actively transcribed strand of genes by RNA polymerase II (RNAP II). In GGR-NER the first step of damage recognition involves XPC-hHR23B complex together with XPE complex (in prokaryotes, uvrAB complex). The following steps of GGR-NER and TCR-NER are similar.

Genes:
ligA (RMR04_08950): DNA ligase (NAD+) [K01972; EC 6.5.1.2]
polA (RMR04_29465): DNA polymerase I [K02335; EC 2.7.7.7]
uvrA (RMR04_11795): excinuclease ABC subunit A [K03701]
uvrB (RMR04_26765): excinuclease ABC subunit B [K03702]
uvrC (RMR04_07475): excinuclease ABC subunit C [K03703]
mfd (RMR04_13990): transcription-repair coupling factor (superfamily II helicase) [K03723; EC 5.6.2.4]
